One subsystem of ASYNPD (opencobra/COBRA.papers), a genome-scale metabolic model of Homo sapiens: 8 reactions and 6 genes.

1. 5-Aminolevulinate Mitochondrial Transport
   5-Amino-4-Oxopentanoate [cytosol] <-> 5-Amino-4-Oxopentanoate [mitochondrion]
   Evidence: PMID 10558864
   Note: NCD. Delta-aminolevulinic acid is produced in mitochondria then converted to PBG in the cytoplasm.  Could not find anything on the transporter itself.

2. Porphobilinogen Synthase, EC 4.2.1.24
   2 5-Amino-4-Oxopentanoate -> 2 H2O + H+ + Porphobilinogen  (cytosol)
   Genes: ALAD or ALAD

3. Hydroxymethylbilane Synthase, EC 4.3.1.8
   H2O + 4 Porphobilinogen -> 4 Ammonium + Hydroxymethylbilane  (cytosol)
   Genes: HMBS
   Evidence: PMID 2875434

4. Uroporphyrinogen-Iii Synthase, EC 4.2.1.75
   Hydroxymethylbilane -> H2O + Uroporphyrinogen Iii  (cytosol)
   Genes: UROS
   Evidence: PMID 3174619

5. Uroporphyrinogen Decarboxylase (Uroporphyrinogen Iii), EC 4.1.1.37
   4 H+ + Uroporphyrinogen Iii -> 4 CO2 + Coproporphyrinogen Iii  (cytosol)
   Genes: UROD
   Evidence: PMID 3015909
   Note: Acts on a number of porphyrinogens, r0606

6. Coproporphyrinogen Oxidase (O2 Required), EC 1.3.3.3
   Oxygen + 2 H+ + Coproporphyrinogen Iii -> 2 H2O + 2 CO2 + Protoporphyrinogen Ix  (cytosol)
   Genes: CPOX
   Evidence: PMID 8407975

7. Protoporphyrinogen Oxidase, EC 1.3.3.4
   3 Oxygen + Protoporphyrinogen Ix -> 3 Hydrogen Peroxide + Protoporphyrin  (cytosol)
   Genes: PPOX

8. Ferrochelatase, Cytosol
   Iron (Fe2+) + Protoporphyrin -> 2 H+ + Protoheme  (cytosol)
   Evidence: PMID 21749716
   Note: taken from RBC model

Genes: CPOX, HMBS, ALAD, UROS, UROD, PPOX

Subsystem: Heme synthesis